ecYeast9-basic (HanhanXioyoge/ECOMAP): Reactions with no subsystem (part 6 of 18)
Organism: Saccharomyces cerevisiae S288C
3087 reactions and 883 genes.

reaction | equation | compartment | EC | gene rule | PMID
r_0231: C-14 sterol reductase | 4,4-dimethyl-5alpha-cholesta-8,14,24-trien-3beta-ol + H+ + NADPH => 14-demethyllanosterol + NADP(+) | cytoplasm | 1.3.1.70 | ERG24 | -
r_0712: lysyl-tRNA synthetase | ATP + L-lysine + tRNA(Lys) => AMP + diphosphate + Lys-tRNA(Lys) | mitochondrion | 6.1.1.6 | MSK1 | -
r_0747: MIPC synthase | GDP-alpha-D-mannose + inositol-P-ceramide A (C24) => GDP + H+ + mannosylinositol phosphorylceramide A (C24) | Golgi | 2.-.-.-, 2.4.-.- | (CSG2 and CSH1) or (CSG2 and SUR1) | -
r_0748: MIPC synthase | GDP-alpha-D-mannose + inositol-P-ceramide A (C26) => GDP + H+ + mannosylinositol phosphorylceramide A (C26) | Golgi | 2.-.-.-, 2.4.-.- | (CSG2 and CSH1) or (CSG2 and SUR1) | -
r_0749: MIPC synthase | GDP-alpha-D-mannose + inositol-P-ceramide B' (C24) => GDP + H+ + mannosylinositol phosphorylceramide B' (C24) | Golgi | 2.-.-.-, 2.4.-.- | (CSG2 and CSH1) or (CSG2 and SUR1) | -
r_0750: MIPC synthase | GDP-alpha-D-mannose + inositol-P-ceramide B' (C26) => GDP + H+ + mannosylinositol phosphorylceramide B' (C26) | Golgi | 2.-.-.-, 2.4.-.- | (CSG2 and CSH1) or (CSG2 and SUR1) | -
r_0751: MIPC synthase | GDP-alpha-D-mannose + inositol-P-ceramide B (C24) => GDP + H+ + mannosylinositol phosphorylceramide B (C24) | Golgi | 2.-.-.-, 2.4.-.- | (CSG2 and CSH1) or (CSG2 and SUR1) | -
r_0752: MIPC synthase | GDP-alpha-D-mannose + inositol-P-ceramide B (C26) => GDP + H+ + mannosylinositol phosphorylceramide B (C26) | Golgi | 2.-.-.-, 2.4.-.- | (CSG2 and CSH1) or (CSG2 and SUR1) | -
r_0753: MIPC synthase | GDP-alpha-D-mannose + inositol-P-ceramide C (C24) => GDP + H+ + mannosylinositol phosphorylceramide C (C24) | Golgi | 2.-.-.-, 2.4.-.- | (CSG2 and CSH1) or (CSG2 and SUR1) | -
r_0754: MIPC synthase | GDP-alpha-D-mannose + inositol-P-ceramide C (C26) => GDP + H+ + mannosylinositol phosphorylceramide C (C26) | Golgi | 2.-.-.-, 2.4.-.- | (CSG2 and CSH1) or (CSG2 and SUR1) | -
r_0755: MIPC synthase | GDP-alpha-D-mannose + inositol-P-ceramide D (C24) => GDP + H+ + mannosylinositol phosphorylceramide D (C24) | Golgi | 2.-.-.-, 2.4.-.- | (CSG2 and CSH1) or (CSG2 and SUR1) | -
r_0756: MIPC synthase | GDP-alpha-D-mannose + inositol-P-ceramide D (C26) => GDP + H+ + mannosylinositol phosphorylceramide D (C26) | Golgi | 2.-.-.-, 2.4.-.- | (CSG2 and CSH1) or (CSG2 and SUR1) | -
r_0764: NAD diphosphatase | H2O + NAD => AMP + 2 H+ + NMN | peroxisome | 3.6.1.22 | NPY1 | -
r_0765: NAD kinase | ATP + NAD => ADP + H+ + NADP(+) | cytoplasm | 2.7.1.23, 2.7.1.86 | YEF1 or UTR1 | -
r_0766: NAD kinase | ATP + NAD => ADP + H+ + NADP(+) | mitochondrion | 2.7.1.23, 2.7.1.86 | YEF1 or UTR1 or POS5 | -
r_0767: NAD nucleosidase nuclear | H2O + NAD => ADP-ribose + H+ + nicotinamide | nucleus | 3.5.1.- | SIR2 or HST4 or HST1 or HST3 or HST2 | -
r_0771: NADH kinase | ATP + NADH => ADP + H+ + NADPH | cytoplasm | 2.7.1.23, 2.7.1.86 | YEF1 or UTR1 | -
r_0772: NADH kinase mitochondrial | ATP + NADH => ADP + H+ + NADPH | mitochondrion | 2.7.1.23, 2.7.1.86 | YEF1 or UTR1 or POS5 | -
r_0773: NADH:ubiquinone oxidoreductase | H+ + NADH + ubiquinone-6 => NAD + ubiquinol-6 | mitochondrion | 1.6.5.9 | NDI1 | -
r_0775: NAPRtase | ATP + H+ + nicotinate + PRPP => ADP + diphosphate + nicotinic acid D-ribonucleotide + phosphate | mitochondrion | 6.3.4.21 | NPT1 | -
r_0784: nicotinamide-nucleotide adenylyltransferase | ATP + H+ + NMN => diphosphate + NAD | nucleus | 2.7.7.1, 2.7.7.18 | NMA2 or NMA1 | -
r_0787: nicotinate-nucleotide diphosphorylase (carboxylating) | 2 H+ + PRPP + quinolinate => CO2 + diphosphate + nicotinic acid D-ribonucleotide | mitochondrion | 2.4.2.19 | BNA6 | -
r_0788: nucleoside diphosphatase | ADP + H2O => AMP + H+ + phosphate | cytoplasm | 3.6.1.5 | YND1 | -
r_0789: nucleoside diphosphatase | GDP + H2O => GMP + H+ + phosphate | cytoplasm | 3.6.1.5 | YND1 | -
r_0790: nucleoside diphosphatase | H2O + UDP => H+ + phosphate + UMP | cytoplasm | 3.6.1.5 | YND1 | -
r_0791: nucleoside diphosphatase | H2O + UDP => H+ + phosphate + UMP | Golgi | 3.6.1.42 | GDA1 | -
r_0800: nucleoside diphosphate kinase | ATP + GDP => ADP + GTP | cytoplasm | 2.7.4.6 | YNK1 | -
r_0804: nucleoside triphosphatase | GTP + H2O => GDP + H+ + phosphate | cytoplasm | 3.6.1.5 | FUN12 or DNM1 or YND1 | -
r_0810: nucleoside-diphosphatase (GDP), Golgi | GDP + H2O => GMP + H+ + phosphate | Golgi | 3.6.1.42 | GDA1 | -
r_0811: nucleoside-diphosphate kinase (ATP:UDP) | ATP + UDP => ADP + UTP | cytoplasm | 2.7.4.6 | YNK1 | -
r_0853: phenylalanyl-tRNA synthetase | ATP + L-phenylalanine + tRNA(Phe) => AMP + diphosphate + Phe-tRNA(Phe) | mitochondrion | 6.1.1.20 | MSF1 | -
r_0935: porphobilinogen synthase | 2 5-aminolevulinate => H+ + 2 H2O + porphobilinogen | cytoplasm | 4.2.1.24 | HEM2 | -
r_0557: hydroxymethylbilane synthase | H2O + 4 porphobilinogen => 4 ammonium + preuroporphyrinogen | cytoplasm | 2.5.1.61 | HEM3 | -
r_1083: uroporphyrinogen-III synthase | preuroporphyrinogen => H2O + uroporphyrinogen | cytoplasm | 4.2.1.75 | HEM4 | -
r_1081: uroporphyrinogen decarboxylase (uroporphyrinogen III) | 4 H+ + uroporphyrinogen => 4 CO2 + coproporphyrinogen | cytoplasm | 4.1.1.37 | HEM12 | -
r_0304: coproporphyrinogen oxidase (O2 required) | coproporphyrinogen + 2 H+ + oxygen => 2 CO2 + 2 H2O + protoporphyrinogen | cytoplasm | 1.3.3.3 | HEM13 | -
r_0940: proline oxidase (NAD) | FAD + L-proline => 1-pyrroline-5-carboxylate + FADH2 | mitochondrion | 1.5.5.2 | PUT1 | -
r_0012: 1-pyrroline-5-carboxylate dehydrogenase | 1-pyrroline-5-carboxylate + 2 H2O + NAD => H+ + L-glutamate + NADH | mitochondrion | 1.2.1.88 | PUT2 | -
r_0942: protoporphyrinogen oxidase | 3 oxygen + 2 protoporphyrinogen => 6 H2O + 2 protoporphyrin | mitochondrion | 1.3.3.4 | HEM14 | -
r_0436: ferrochelatase | iron(2+) + protoporphyrin => ferroheme b + 2 H+ | mitochondrion | 4.99.1.1 | HEM15 | -
r_0531: Heme O synthase | farnesyl diphosphate + ferroheme b + H2O => diphosphate + heme o | mitochondrion | 2.5.1.- | COX10 | -
r_0530: heme O monooxygenase | heme o + NADH + oxygen => H2O + heme a + NAD | mitochondrion | 1.18.1.6 | COX15 or (ARH1 and YAH1) | -
r_4152_REV: Cytochrome c apocytochrome-c-lyase (reversible) | ferroheme b + Apocytochrome c => Cytochrome c | mitochondrion | 4.4.1.17, 4.4.1.- | CYC3 or CYT2 | -
r_4152: Cytochrome c apocytochrome-c-lyase | Cytochrome c => ferroheme b + Apocytochrome c | mitochondrion | 4.4.1.17, 4.4.1.- | CYC3 or CYT2 | -
r_0943: purine-nucleoside phosphorylase | nicotinamide riboside + phosphate => alpha-D-ribose 1-phosphate(2-) + H+ + nicotinamide | cytoplasm | 2.4.2.1, 2.4.2.28, 3.2.2.3 | PNP1 | -
r_0966: riboflavin kinase | ATP + riboflavin => ADP + FMN + H+ | mitochondrion | 2.7.1.26 | FMN1 | -
r_1790: FMN adenylyltransferase | ATP + FMN + H+ => diphosphate + FAD | mitochondrion | - | FAD1 | -
r_0975: ribonucleotide reductase | ADP + H+ + TRX1 => dADP + H2O + TRX1 disulphide | nucleus | 1.17.4.1 | RNR1 or RNR4 or RNR3 or RNR2 | -
r_0977: ribonucleotide reductase | CDP + H+ + TRX1 => dCDP + H2O + TRX1 disulphide | nucleus | 1.17.4.1 | RNR1 or RNR4 or RNR3 or RNR2 | -
r_0979: ribonucleotide reductase | GDP + H+ + TRX1 => dGDP + H2O + TRX1 disulphide | nucleus | 1.17.4.1 | RNR1 or RNR4 or RNR3 or RNR2 | -
r_0983: ribosylnicotinamide kinase | ATP + nicotinamide riboside => ADP + H+ + NMN | cytoplasm | 2.7.1.173, 2.7.1.22 | NRK1 | -
r_0783: nicotinamide-nucleotide adenylyltransferase | ATP + H+ + NMN => diphosphate + NAD | cytoplasm | 2.7.7.1, 2.7.7.18 | POF1 or NMA1 | -
r_1010: squalene epoxidase (NAD) | H+ + NADH + oxygen + squalene => (S)-2,3-epoxysqualene + H2O + NAD | endoplasmic reticulum | 1.14.14.17 | ERG1 | -
r_1011: squalene epoxidase (NADP) | H+ + NADPH + oxygen + squalene => (S)-2,3-epoxysqualene + H2O + NADP(+) | endoplasmic reticulum | 1.14.14.17 | ERG1 | -
r_1024: sucrose hydrolyzing enzyme | H2O + sucrose => D-fructose + D-glucose | extracellular | 3.2.1.26 | SUC2 | -
r_1032: thiamin diphosphatase | 2 H2O + TDP => H+ + 2 phosphate + thiamine | extracellular | 3.1.3.2 | PHO3 | -
r_1033: thiamin phosphatase | H2O + TMP => phosphate + thiamine | extracellular | 3.1.3.2 | PHO3 | -
r_1037: thioredoxin | H+ + hydrogen peroxide + TRX1 => 2 H2O + TRX1 disulphide | nucleus | 1.11.1.15 | (TRX2 and DOT5) or (DOT5 and TRX1) | -
r_1043: threonyl-tRNA synthetase | ATP + L-threonine + tRNA(Thr) => AMP + diphosphate + Thr-tRNA(Thr) | mitochondrion | 6.1.1.3 | MST1 | -
r_1047: trans-pentaprenyltranstransferase | isopentenyl diphosphate + pentaprenyl diphosphate => diphosphate + hexaprenyl diphosphate | mitochondrion | 2.5.1.- | COQ1 | -
r_1058: tryptophanyl-tRNA synthetase | ATP + L-tryptophan + tRNA(Trp) => AMP + diphosphate + Trp-tRNA(Trp) | mitochondrion | 6.1.1.2 | MSW1 | -
r_1067: tyrosyl-tRNA synthetase | ATP + L-tyrosine + tRNA(Tyr) => AMP + diphosphate + Tyr-tRNA(Tyr) | mitochondrion | 6.1.1.1 | MSY1 | -
r_1073: UMP kinase | ATP + UMP => ADP + UDP | nucleus | 2.7.4.14 | URA6 | -
r_1080: uridylate kinase (dUMP) | ATP + dUMP => ADP + dUDP | nucleus | 2.7.4.14 | URA6 | -
r_1093: xylose reductase | D-xylose + H+ + NADPH => NADP(+) + xylitol | cytoplasm | 1.1.1.-, 1.1.1.21 | GRE3 | -
r_1613: 5'-nucleotidase (AMP) | AMP + H2O => adenosine + phosphate | cytoplasm | - | - | -
r_1624: 5-formyltetrahydrofolate:10-formyltetrahydrofolate isomerase | 5-formyltetrahydrofolic acid + ATP + H2O => 10-formyl-THF + ADP + H+ + phosphate | cytoplasm | - | FAU1 | -
r_1664: bicarbonate formation | CO2 + H2O => bicarbonate + H+ | mitochondrion | - | - | -
r_1664_REV: bicarbonate formation (reversible) | bicarbonate + H+ => CO2 + H2O | mitochondrion | - | - | -
r_1665: bicarbonate formation | CO2 + H2O => bicarbonate + H+ | nucleus | - | - | -
r_1665_REV: bicarbonate formation (reversible) | bicarbonate + H+ => CO2 + H2O | nucleus | - | - | -
r_1667: bicarbonate formation | CO2 + H2O => bicarbonate + H+ | cytoplasm | - | NCE103 | -
r_1667_REV: bicarbonate formation (reversible) | bicarbonate + H+ => CO2 + H2O | cytoplasm | - | NCE103 | -
r_1668: bicarbonate formation | CO2 + H2O => bicarbonate + H+ | extracellular | - | - | -
r_1668_REV: bicarbonate formation (reversible) | bicarbonate + H+ => CO2 + H2O | extracellular | - | - | -
r_1690: CMP nucleosidase | CMP + H2O => cytosine + ribose-5-phosphate | cytoplasm | - | - | -
r_1703: cytidylate kinase (CMP) | ATP + CMP => ADP + CDP | cytoplasm | - | URA6 | -
r_1722: ATP deamination | ATP + H+ + H2O => ammonium + ITP | cytoplasm | - | - | -
r_0807: nucleoside triphosphatase | H2O + ITP => H+ + IDP + phosphate | cytoplasm | 3.6.1.5 | YND1 | -
r_0793: nucleoside diphosphatase | H2O + IDP => H+ + IMP + phosphate | cytoplasm | 3.6.1.5 | YND1 | -
r_0801: nucleoside diphosphate kinase | ATP + IDP => ADP + ITP | cytoplasm | 2.7.4.6 | YNK1 | -
r_1724: ADP deamination | ADP + H+ + H2O => ammonium + IDP | cytoplasm | - | - | -
r_2464: PS decarboxylase (1-16:0, 2-16:1), mitochondrial membrane | phosphatidyl-L-serine (1-16:0, 2-16:1) => CO2 + phosphatidylethanolamine (1-16:0, 2-16:1) | mitochondrial membrane | 4.1.1.65 | PSD1 | -
r_2465: PS decarboxylase (1-16:1, 2-16:1), mitochondrial membrane | phosphatidyl-L-serine (1-16:1, 2-16:1) => CO2 + phosphatidylethanolamine (1-16:1, 2-16:1) | mitochondrial membrane | 4.1.1.65 | PSD1 | -
r_2466: PS decarboxylase (1-18:0, 2-16:1), mitochondrial membrane | phosphatidyl-L-serine (1-18:0, 2-16:1) => CO2 + phosphatidylethanolamine (1-18:0, 2-16:1) | mitochondrial membrane | 4.1.1.65 | PSD1 | -
r_2467: PS decarboxylase (1-18:1, 2-16:1), mitochondrial membrane | phosphatidyl-L-serine (1-18:1, 2-16:1) => CO2 + phosphatidylethanolamine (1-18:1, 2-16:1) | mitochondrial membrane | 4.1.1.65 | PSD1 | -
r_2468: PS decarboxylase (1-16:0, 2-18:1), mitochondrial membrane | phosphatidyl-L-serine (1-16:0, 2-18:1) => CO2 + phosphatidylethanolamine (1-16:0, 2-18:1) | mitochondrial membrane | 4.1.1.65 | PSD1 | -
r_2469: PS decarboxylase (1-16:1, 2-18:1), mitochondrial membrane | phosphatidyl-L-serine (1-16:1, 2-18:1) => CO2 + phosphatidylethanolamine (1-16:1, 2-18:1) | mitochondrial membrane | 4.1.1.65 | PSD1 | -
r_2470: PS decarboxylase (1-18:0, 2-18:1), mitochondrial membrane | phosphatidyl-L-serine (1-18:0, 2-18:1) => CO2 + phosphatidylethanolamine (1-18:0, 2-18:1) | mitochondrial membrane | 4.1.1.65 | PSD1 | -
r_2471: PS decarboxylase (1-18:1, 2-18:1), mitochondrial membrane | phosphatidyl-L-serine (1-18:1, 2-18:1) => CO2 + phosphatidylethanolamine (1-18:1, 2-18:1) | mitochondrial membrane | 4.1.1.65 | PSD1 | -
r_2472: PS decarboxylase (1-16:0, 2-16:1), Golgi membrane | phosphatidyl-L-serine (1-16:0, 2-16:1) => CO2 + phosphatidylethanolamine (1-16:0, 2-16:1) | Golgi membrane | 4.1.1.65 | PSD2 | -
r_2473: PS decarboxylase (1-16:1, 2-16:1), Golgi membrane | phosphatidyl-L-serine (1-16:1, 2-16:1) => CO2 + phosphatidylethanolamine (1-16:1, 2-16:1) | Golgi membrane | 4.1.1.65 | PSD2 | -
r_2474: PS decarboxylase (1-18:0, 2-16:1), Golgi membrane | phosphatidyl-L-serine (1-18:0, 2-16:1) => CO2 + phosphatidylethanolamine (1-18:0, 2-16:1) | Golgi membrane | 4.1.1.65 | PSD2 | -
r_2475: PS decarboxylase (1-18:1, 2-16:1), Golgi membrane | phosphatidyl-L-serine (1-18:1, 2-16:1) => CO2 + phosphatidylethanolamine (1-18:1, 2-16:1) | Golgi membrane | 4.1.1.65 | PSD2 | -
r_2476: PS decarboxylase (1-16:0, 2-18:1), Golgi membrane | phosphatidyl-L-serine (1-16:0, 2-18:1) => CO2 + phosphatidylethanolamine (1-16:0, 2-18:1) | Golgi membrane | 4.1.1.65 | PSD2 | -
r_2477: PS decarboxylase (1-16:1, 2-18:1), Golgi membrane | phosphatidyl-L-serine (1-16:1, 2-18:1) => CO2 + phosphatidylethanolamine (1-16:1, 2-18:1) | Golgi membrane | 4.1.1.65 | PSD2 | -
r_2478: PS decarboxylase (1-18:0, 2-18:1), Golgi membrane | phosphatidyl-L-serine (1-18:0, 2-18:1) => CO2 + phosphatidylethanolamine (1-18:0, 2-18:1) | Golgi membrane | 4.1.1.65 | PSD2 | -
r_2479: PS decarboxylase (1-18:1, 2-18:1), Golgi membrane | phosphatidyl-L-serine (1-18:1, 2-18:1) => CO2 + phosphatidylethanolamine (1-18:1, 2-18:1) | Golgi membrane | 4.1.1.65 | PSD2 | -
r_2480: PS decarboxylase (1-16:0, 2-16:1), vacuolar membrane | phosphatidyl-L-serine (1-16:0, 2-16:1) => CO2 + phosphatidylethanolamine (1-16:0, 2-16:1) | vacuolar membrane | 4.1.1.65 | PSD2 | -
r_2481: PS decarboxylase (1-16:1, 2-16:1), vacuolar membrane | phosphatidyl-L-serine (1-16:1, 2-16:1) => CO2 + phosphatidylethanolamine (1-16:1, 2-16:1) | vacuolar membrane | 4.1.1.65 | PSD2 | -
r_2482: PS decarboxylase (1-18:0, 2-16:1), vacuolar membrane | phosphatidyl-L-serine (1-18:0, 2-16:1) => CO2 + phosphatidylethanolamine (1-18:0, 2-16:1) | vacuolar membrane | 4.1.1.65 | PSD2 | -
r_2483: PS decarboxylase (1-18:1, 2-16:1), vacuolar membrane | phosphatidyl-L-serine (1-18:1, 2-16:1) => CO2 + phosphatidylethanolamine (1-18:1, 2-16:1) | vacuolar membrane | 4.1.1.65 | PSD2 | -
r_2484: PS decarboxylase (1-16:0, 2-18:1), vacuolar membrane | phosphatidyl-L-serine (1-16:0, 2-18:1) => CO2 + phosphatidylethanolamine (1-16:0, 2-18:1) | vacuolar membrane | 4.1.1.65 | PSD2 | -
r_2485: PS decarboxylase (1-16:1, 2-18:1), vacuolar membrane | phosphatidyl-L-serine (1-16:1, 2-18:1) => CO2 + phosphatidylethanolamine (1-16:1, 2-18:1) | vacuolar membrane | 4.1.1.65 | PSD2 | -
r_2486: PS decarboxylase (1-18:0, 2-18:1), vacuolar membrane | phosphatidyl-L-serine (1-18:0, 2-18:1) => CO2 + phosphatidylethanolamine (1-18:0, 2-18:1) | vacuolar membrane | 4.1.1.65 | PSD2 | -
r_2487: PS decarboxylase (1-18:1, 2-18:1), vacuolar membrane | phosphatidyl-L-serine (1-18:1, 2-18:1) => CO2 + phosphatidylethanolamine (1-18:1, 2-18:1) | vacuolar membrane | 4.1.1.65 | PSD2 | -
r_2828: phosphatidylinositol 4-kinase (1-16:0, 2-16:1), vacuolar membrane | H+ + 1-phosphatidyl-1D-myo-inositol (1-16:0, 2-16:1) + ATP => ADP + 1-phosphatidyl-1D-myo-inositol 4-phosphate (1-16:0, 2-16:1) | vacuolar membrane | 2.7.1.67 | LSB6 | -
r_2829: phosphatidylinositol 4-kinase (1-16:1, 2-16:1), vacuolar membrane | H+ + ATP + 1-phosphatidyl-1D-myo-inositol (1-16:1, 2-16:1) => ADP + 1-phosphatidyl-1D-myo-inositol 4-phosphate (1-16:1, 2-16:1) | vacuolar membrane | 2.7.1.67 | LSB6 | -
r_2830: phosphatidylinositol 4-kinase (1-18:0, 2-16:1), vacuolar membrane | H+ + ATP + 1-phosphatidyl-1D-myo-inositol (1-18:0, 2-16:1) => ADP + 1-phosphatidyl-1D-myo-inositol 4-phosphate (1-18:0, 2-16:1) | vacuolar membrane | 2.7.1.67 | LSB6 | -
r_2831: phosphatidylinositol 4-kinase (1-18:1, 2-16:1), vacuolar membrane | H+ + ATP + 1-phosphatidyl-1D-myo-inositol (1-18:1, 2-16:1) => ADP + 1-phosphatidyl-1D-myo-inositol 4-phosphate (1-18:1, 2-16:1) | vacuolar membrane | 2.7.1.67 | LSB6 | -
r_2832: phosphatidylinositol 4-kinase (1-16:0, 2-18:1), vacuolar membrane | H+ + ATP + 1-phosphatidyl-1D-myo-inositol (1-16:0, 2-18:1) => ADP + 1-phosphatidyl-1D-myo-inositol 4-phosphate (1-16:0, 2-18:1) | vacuolar membrane | 2.7.1.67 | LSB6 | -
r_2833: phosphatidylinositol 4-kinase (1-16:1, 2-18:1), vacuolar membrane | H+ + ATP + 1-phosphatidyl-1D-myo-inositol (1-16:1, 2-18:1) => ADP + 1-phosphatidyl-1D-myo-inositol 4-phosphate (1-16:1, 2-18:1) | vacuolar membrane | 2.7.1.67 | LSB6 | -
r_2834: phosphatidylinositol 4-kinase (1-18:0, 2-18:1), vacuolar membrane | H+ + ATP + 1-phosphatidyl-1D-myo-inositol (1-18:0, 2-18:1) => ADP + 1-phosphatidyl-1D-myo-inositol 4-phosphate (1-18:0, 2-18:1) | vacuolar membrane | 2.7.1.67 | LSB6 | -
r_2835: phosphatidylinositol 4-kinase (1-18:1, 2-18:1), vacuolar membrane | H+ + ATP + 1-phosphatidyl-1D-myo-inositol (1-18:1, 2-18:1) => ADP + 1-phosphatidyl-1D-myo-inositol 4-phosphate (1-18:1, 2-18:1) | vacuolar membrane | 2.7.1.67 | LSB6 | -
r_2844: phosphatidylinositol 4-kinase (1-16:0, 2-16:1), nucleus | ATP + H+ + 1-phosphatidyl-1D-myo-inositol (1-16:0, 2-16:1) => ADP + 1-phosphatidyl-1D-myo-inositol 4-phosphate (1-16:0, 2-16:1) | nucleus | 2.7.1.67 | PIK1 | -
r_2860: PI 4-P 5-kinase (1-16:0, 2-16:1), nucleus | ATP + H+ + 1-phosphatidyl-1D-myo-inositol 4-phosphate (1-16:0, 2-16:1) => ADP + 1-phosphatidyl-1D-myo-inositol 4,5-bisphosphate (1-16:0, 2-16:1) | nucleus | 2.7.1.68 | MSS4 | -
r_3090: PI 4,5-P2 phospholipase C (1-16:0, 2-16:1), nucleus | H2O + 1-phosphatidyl-1D-myo-inositol 4,5-bisphosphate (1-16:0, 2-16:1) => 1D-myo-inositol 1,4,5-trisphosphate + 6 H+ + diglyceride (1-16:0, 2-16:1) | nucleus | 3.1.4.11 | PLC1 | -
r_0574: inositol-1,4,5-triphosphate 6-kinase, nucleus | 1D-myo-inositol 1,4,5-trisphosphate + ATP => 1D-myo-inositol 1,4,5,6-tetrakisphosphate + ADP + H+ | nucleus | 2.7.1.151 | ARG82 | -
r_0573: inositol-1,4,5,6- tetrakisphosphate 3-kinase, nucleus | 1D-myo-inositol 1,4,5,6-tetrakisphosphate + ATP => ADP + H+ + myo-inositol 1,3,4,5,6-pentakisphosphate | nucleus | 2.7.1.151 | ARG82 | -
r_0571: inositol-1,3,4,5,6-pentakisphosphate 2-kinase | ATP + myo-inositol 1,3,4,5,6-pentakisphosphate => ADP + H+ + myo-inositol hexakisphosphate | nucleus | 2.7.1.158 | IPK1 | -
r_0575: inositol-1,4,5-trisphosphate 3-kinase, nucleus | 1D-myo-inositol 1,4,5-trisphosphate + ATP => 1D-myo-inositol 1,3,4,5-tetrakisphosphate + ADP + H+ | nucleus | 2.7.1.151 | ARG82 | -
r_0572: inositol-1,3,4,5-triphosphate 6-kinase, nucleus | 1D-myo-inositol 1,3,4,5-tetrakisphosphate + ATP => ADP + H+ + myo-inositol 1,3,4,5,6-pentakisphosphate | nucleus | 2.7.1.151 | ARG82 | -
r_2845: phosphatidylinositol 4-kinase (1-16:1, 2-16:1), nucleus | ATP + H+ + 1-phosphatidyl-1D-myo-inositol (1-16:1, 2-16:1) => ADP + 1-phosphatidyl-1D-myo-inositol 4-phosphate (1-16:1, 2-16:1) | nucleus | 2.7.1.67 | PIK1 | -
r_2861: PI 4-P 5-kinase (1-16:1, 2-16:1), nucleus | ATP + H+ + 1-phosphatidyl-1D-myo-inositol 4-phosphate (1-16:1, 2-16:1) => ADP + 1-phosphatidyl-1D-myo-inositol 4,5-bisphosphate (1-16:1, 2-16:1) | nucleus | 2.7.1.68 | MSS4 | -
r_3091: PI 4,5-P2 phospholipase C (1-16:1, 2-16:1), nucleus | H2O + 1-phosphatidyl-1D-myo-inositol 4,5-bisphosphate (1-16:1, 2-16:1) => 1D-myo-inositol 1,4,5-trisphosphate + 6 H+ + diglyceride (1-16:1, 2-16:1) | nucleus | 3.1.4.11 | PLC1 | -
r_2846: phosphatidylinositol 4-kinase (1-18:0, 2-16:1), nucleus | ATP + H+ + 1-phosphatidyl-1D-myo-inositol (1-18:0, 2-16:1) => ADP + 1-phosphatidyl-1D-myo-inositol 4-phosphate (1-18:0, 2-16:1) | nucleus | 2.7.1.67 | PIK1 | -
r_2862: PI 4-P 5-kinase (1-18:0, 2-16:1), nucleus | ATP + H+ + 1-phosphatidyl-1D-myo-inositol 4-phosphate (1-18:0, 2-16:1) => ADP + 1-phosphatidyl-1D-myo-inositol 4,5-bisphosphate (1-18:0, 2-16:1) | nucleus | 2.7.1.68 | MSS4 | -
r_3092: PI 4,5-P2 phospholipase C (1-18:0, 2-16:1), nucleus | H2O + 1-phosphatidyl-1D-myo-inositol 4,5-bisphosphate (1-18:0, 2-16:1) => 1D-myo-inositol 1,4,5-trisphosphate + 6 H+ + diglyceride (1-18:0, 2-16:1) | nucleus | 3.1.4.11 | PLC1 | -
r_2847: phosphatidylinositol 4-kinase (1-18:1, 2-16:1), nucleus | ATP + H+ + 1-phosphatidyl-1D-myo-inositol (1-18:1, 2-16:1) => ADP + 1-phosphatidyl-1D-myo-inositol 4-phosphate (1-18:1, 2-16:1) | nucleus | 2.7.1.67 | PIK1 | -
r_2863: PI 4-P 5-kinase (1-18:1, 2-16:1), nucleus | ATP + H+ + 1-phosphatidyl-1D-myo-inositol 4-phosphate (1-18:1, 2-16:1) => ADP + 1-phosphatidyl-1D-myo-inositol 4,5-bisphosphate (1-18:1, 2-16:1) | nucleus | 2.7.1.68 | MSS4 | -
r_3093: PI 4,5-P2 phospholipase C (1-18:1, 2-16:1), nucleus | H2O + 1-phosphatidyl-1D-myo-inositol 4,5-bisphosphate (1-18:1, 2-16:1) => 1D-myo-inositol 1,4,5-trisphosphate + 6 H+ + diglyceride (1-18:1, 2-16:1) | nucleus | 3.1.4.11 | PLC1 | -
r_2848: phosphatidylinositol 4-kinase (1-16:0, 2-18:1), nucleus | ATP + H+ + 1-phosphatidyl-1D-myo-inositol (1-16:0, 2-18:1) => ADP + 1-phosphatidyl-1D-myo-inositol 4-phosphate (1-16:0, 2-18:1) | nucleus | 2.7.1.67 | PIK1 | -
r_2864: PI 4-P 5-kinase (1-16:0, 2-18:1), nucleus | ATP + H+ + 1-phosphatidyl-1D-myo-inositol 4-phosphate (1-16:0, 2-18:1) => ADP + 1-phosphatidyl-1D-myo-inositol 4,5-bisphosphate (1-16:0, 2-18:1) | nucleus | 2.7.1.68 | MSS4 | -
r_3094: PI 4,5-P2 phospholipase C (1-16:0, 2-18:1), nucleus | H2O + 1-phosphatidyl-1D-myo-inositol 4,5-bisphosphate (1-16:0, 2-18:1) => 1D-myo-inositol 1,4,5-trisphosphate + 6 H+ + diglyceride (1-16:0, 2-18:1) | nucleus | 3.1.4.11 | PLC1 | -
r_2849: phosphatidylinositol 4-kinase (1-16:1, 2-18:1), nucleus | ATP + H+ + 1-phosphatidyl-1D-myo-inositol (1-16:1, 2-18:1) => ADP + 1-phosphatidyl-1D-myo-inositol 4-phosphate (1-16:1, 2-18:1) | nucleus | 2.7.1.67 | PIK1 | -
r_2865: PI 4-P 5-kinase (1-16:1, 2-18:1), nucleus | ATP + H+ + 1-phosphatidyl-1D-myo-inositol 4-phosphate (1-16:1, 2-18:1) => ADP + 1-phosphatidyl-1D-myo-inositol 4,5-bisphosphate (1-16:1, 2-18:1) | nucleus | 2.7.1.68 | MSS4 | -
r_3095: PI 4,5-P2 phospholipase C (1-16:1, 2-18:1), nucleus | H2O + 1-phosphatidyl-1D-myo-inositol 4,5-bisphosphate (1-16:1, 2-18:1) => 1D-myo-inositol 1,4,5-trisphosphate + 6 H+ + diglyceride (1-16:1, 2-18:1) | nucleus | 3.1.4.11 | PLC1 | -
r_2850: phosphatidylinositol 4-kinase (1-18:0, 2-18:1), nucleus | ATP + H+ + 1-phosphatidyl-1D-myo-inositol (1-18:0, 2-18:1) => ADP + 1-phosphatidyl-1D-myo-inositol 4-phosphate (1-18:0, 2-18:1) | nucleus | 2.7.1.67 | PIK1 | -
r_2866: PI 4-P 5-kinase (1-18:0, 2-18:1), nucleus | ATP + H+ + 1-phosphatidyl-1D-myo-inositol 4-phosphate (1-18:0, 2-18:1) => ADP + 1-phosphatidyl-1D-myo-inositol 4,5-bisphosphate (1-18:0, 2-18:1) | nucleus | 2.7.1.68 | MSS4 | -
r_3096: PI 4,5-P2 phospholipase C (1-18:0, 2-18:1), nucleus | H2O + 1-phosphatidyl-1D-myo-inositol 4,5-bisphosphate (1-18:0, 2-18:1) => 1D-myo-inositol 1,4,5-trisphosphate + 6 H+ + diglyceride (1-18:0, 2-18:1) | nucleus | 3.1.4.11 | PLC1 | -
r_2851: phosphatidylinositol 4-kinase (1-18:1, 2-18:1), nucleus | ATP + H+ + 1-phosphatidyl-1D-myo-inositol (1-18:1, 2-18:1) => ADP + 1-phosphatidyl-1D-myo-inositol 4-phosphate (1-18:1, 2-18:1) | nucleus | 2.7.1.67 | PIK1 | -
r_2867: PI 4-P 5-kinase (1-18:1, 2-18:1), nucleus | ATP + H+ + 1-phosphatidyl-1D-myo-inositol 4-phosphate (1-18:1, 2-18:1) => ADP + 1-phosphatidyl-1D-myo-inositol 4,5-bisphosphate (1-18:1, 2-18:1) | nucleus | 2.7.1.68 | MSS4 | -
r_3097: PI 4,5-P2 phospholipase C (1-18:1, 2-18:1), nucleus | H2O + 1-phosphatidyl-1D-myo-inositol 4,5-bisphosphate (1-18:1, 2-18:1) => 1D-myo-inositol 1,4,5-trisphosphate + 6 H+ + diglyceride (1-18:1, 2-18:1) | nucleus | 3.1.4.11 | PLC1 | -
r_2852: phosphatidylinositol 3-kinase (1-16:0, 2-16:1), vacuolar membrane | H+ + 1-phosphatidyl-1D-myo-inositol (1-16:0, 2-16:1) + ATP => ADP + 1-phosphatidyl-1D-myo-inositol 3-phosphate (1-16:0, 2-16:1) | vacuolar membrane | 2.7.1.137, 2.7.11.1 | (VPS15 and VPS34) or (VPS15 and VPS34 and VPS30 and VPS38) or (VPS15 and VPS34 and ATG14 and VPS30 and ATG38) | -
r_2876: PI 3-P 5-kinase (1-16:0, 2-16:1), vacuolar membrane | H+ + ATP + 1-phosphatidyl-1D-myo-inositol 3-phosphate (1-16:0, 2-16:1) => ADP + 1-phosphatidyl-1D-myo-inositol 3,5-bisphosphate (1-16:0, 2-16:1) | vacuolar membrane | 2.7.1.150 | FAB1 | -
r_3216: PI 3,5-P2 phosphatase (1-16:0, 2-16:1), vacuolar membrane | H2O + 1-phosphatidyl-1D-myo-inositol 3,5-bisphosphate (1-16:0, 2-16:1) => phosphate + 2 H+ + 1-phosphatidyl-1D-myo-inositol 3-phosphate (1-16:0, 2-16:1) | vacuolar membrane | 3.1.3.- | FAB1 and FIG4 and ATG18 and VAC7 and VAC14 | -
r_2853: phosphatidylinositol 3-kinase (1-16:1, 2-16:1), vacuolar membrane | H+ + ATP + 1-phosphatidyl-1D-myo-inositol (1-16:1, 2-16:1) => ADP + 1-phosphatidyl-1D-myo-inositol 3-phosphate (1-16:1, 2-16:1) | vacuolar membrane | 2.7.1.137, 2.7.11.1 | (VPS15 and VPS34) or (VPS15 and VPS34 and VPS30 and VPS38) or (VPS15 and VPS34 and ATG14 and VPS30 and ATG38) | -
r_2877: PI 3-P 5-kinase (1-16:1, 2-16:1), vacuolar membrane | H+ + ATP + 1-phosphatidyl-1D-myo-inositol 3-phosphate (1-16:1, 2-16:1) => ADP + 1-phosphatidyl-1D-myo-inositol 3,5-bisphosphate (1-16:1, 2-16:1) | vacuolar membrane | 2.7.1.150 | FAB1 | -
r_3217: PI 3,5-P2 phosphatase (1-16:1, 2-16:1), vacuolar membrane | H2O + 1-phosphatidyl-1D-myo-inositol 3,5-bisphosphate (1-16:1, 2-16:1) => phosphate + 2 H+ + 1-phosphatidyl-1D-myo-inositol 3-phosphate (1-16:1, 2-16:1) | vacuolar membrane | 3.1.3.- | FAB1 and FIG4 and ATG18 and VAC7 and VAC14 | -
r_2854: phosphatidylinositol 3-kinase (1-18:0, 2-16:1), vacuolar membrane | H+ + ATP + 1-phosphatidyl-1D-myo-inositol (1-18:0, 2-16:1) => ADP + 1-phosphatidyl-1D-myo-inositol 3-phosphate (1-18:0, 2-16:1) | vacuolar membrane | 2.7.1.137, 2.7.11.1 | (VPS15 and VPS34) or (VPS15 and VPS34 and VPS30 and VPS38) or (VPS15 and VPS34 and ATG14 and VPS30 and ATG38) | -
r_2878: PI 3-P 5-kinase (1-18:0, 2-16:1), vacuolar membrane | H+ + ATP + 1-phosphatidyl-1D-myo-inositol 3-phosphate (1-18:0, 2-16:1) => ADP + 1-phosphatidyl-1D-myo-inositol 3,5-bisphosphate (1-18:0, 2-16:1) | vacuolar membrane | 2.7.1.150 | FAB1 | -
r_3218: PI 3,5-P2 phosphatase (1-18:0, 2-16:1), vacuolar membrane | H2O + 1-phosphatidyl-1D-myo-inositol 3,5-bisphosphate (1-18:0, 2-16:1) => phosphate + 2 H+ + 1-phosphatidyl-1D-myo-inositol 3-phosphate (1-18:0, 2-16:1) | vacuolar membrane | 3.1.3.- | FAB1 and FIG4 and ATG18 and VAC7 and VAC14 | -
r_2855: phosphatidylinositol 3-kinase (1-18:1, 2-16:1), vacuolar membrane | H+ + ATP + 1-phosphatidyl-1D-myo-inositol (1-18:1, 2-16:1) => ADP + 1-phosphatidyl-1D-myo-inositol 3-phosphate (1-18:1, 2-16:1) | vacuolar membrane | 2.7.1.137, 2.7.11.1 | (VPS15 and VPS34) or (VPS15 and VPS34 and VPS30 and VPS38) or (VPS15 and VPS34 and ATG14 and VPS30 and ATG38) | -
r_2879: PI 3-P 5-kinase (1-18:1, 2-16:1), vacuolar membrane | H+ + ATP + 1-phosphatidyl-1D-myo-inositol 3-phosphate (1-18:1, 2-16:1) => ADP + 1-phosphatidyl-1D-myo-inositol 3,5-bisphosphate (1-18:1, 2-16:1) | vacuolar membrane | 2.7.1.150 | FAB1 | -
r_3219: PI 3,5-P2 phosphatase (1-18:1, 2-16:1), vacuolar membrane | H2O + 1-phosphatidyl-1D-myo-inositol 3,5-bisphosphate (1-18:1, 2-16:1) => phosphate + 2 H+ + 1-phosphatidyl-1D-myo-inositol 3-phosphate (1-18:1, 2-16:1) | vacuolar membrane | 3.1.3.- | FAB1 and FIG4 and ATG18 and VAC7 and VAC14 | -
r_2856: phosphatidylinositol 3-kinase (1-16:0, 2-18:1), vacuolar membrane | H+ + ATP + 1-phosphatidyl-1D-myo-inositol (1-16:0, 2-18:1) => ADP + 1-phosphatidyl-1D-myo-inositol 3-phosphate (1-16:0, 2-18:1) | vacuolar membrane | 2.7.1.137, 2.7.11.1 | (VPS15 and VPS34) or (VPS15 and VPS34 and VPS30 and VPS38) or (VPS15 and VPS34 and ATG14 and VPS30 and ATG38) | -
r_2880: PI 3-P 5-kinase (1-16:0, 2-18:1), vacuolar membrane | H+ + ATP + 1-phosphatidyl-1D-myo-inositol 3-phosphate (1-16:0, 2-18:1) => ADP + 1-phosphatidyl-1D-myo-inositol 3,5-bisphosphate (1-16:0, 2-18:1) | vacuolar membrane | 2.7.1.150 | FAB1 | -
r_3220: PI 3,5-P2 phosphatase (1-16:0, 2-18:1), vacuolar membrane | H2O + 1-phosphatidyl-1D-myo-inositol 3,5-bisphosphate (1-16:0, 2-18:1) => phosphate + 2 H+ + 1-phosphatidyl-1D-myo-inositol 3-phosphate (1-16:0, 2-18:1) | vacuolar membrane | 3.1.3.- | FAB1 and FIG4 and ATG18 and VAC7 and VAC14 | -
r_2857: phosphatidylinositol 3-kinase (1-16:1, 2-18:1), vacuolar membrane | H+ + ATP + 1-phosphatidyl-1D-myo-inositol (1-16:1, 2-18:1) => ADP + 1-phosphatidyl-1D-myo-inositol 3-phosphate (1-16:1, 2-18:1) | vacuolar membrane | 2.7.1.137, 2.7.11.1 | (VPS15 and VPS34) or (VPS15 and VPS34 and VPS30 and VPS38) or (VPS15 and VPS34 and ATG14 and VPS30 and ATG38) | -
r_2881: PI 3-P 5-kinase (1-16:1, 2-18:1), vacuolar membrane | H+ + ATP + 1-phosphatidyl-1D-myo-inositol 3-phosphate (1-16:1, 2-18:1) => ADP + 1-phosphatidyl-1D-myo-inositol 3,5-bisphosphate (1-16:1, 2-18:1) | vacuolar membrane | 2.7.1.150 | FAB1 | -
r_3221: PI 3,5-P2 phosphatase (1-16:1, 2-18:1), vacuolar membrane | H2O + 1-phosphatidyl-1D-myo-inositol 3,5-bisphosphate (1-16:1, 2-18:1) => phosphate + 2 H+ + 1-phosphatidyl-1D-myo-inositol 3-phosphate (1-16:1, 2-18:1) | vacuolar membrane | 3.1.3.- | FAB1 and FIG4 and ATG18 and VAC7 and VAC14 | -
r_2858: phosphatidylinositol 3-kinase (1-18:0, 2-18:1), vacuolar membrane | H+ + ATP + 1-phosphatidyl-1D-myo-inositol (1-18:0, 2-18:1) => ADP + 1-phosphatidyl-1D-myo-inositol 3-phosphate (1-18:0, 2-18:1) | vacuolar membrane | 2.7.1.137, 2.7.11.1 | (VPS15 and VPS34) or (VPS15 and VPS34 and VPS30 and VPS38) or (VPS15 and VPS34 and ATG14 and VPS30 and ATG38) | -
r_2882: PI 3-P 5-kinase (1-18:0, 2-18:1), vacuolar membrane | H+ + ATP + 1-phosphatidyl-1D-myo-inositol 3-phosphate (1-18:0, 2-18:1) => ADP + 1-phosphatidyl-1D-myo-inositol 3,5-bisphosphate (1-18:0, 2-18:1) | vacuolar membrane | 2.7.1.150 | FAB1 | -
r_3222: PI 3,5-P2 phosphatase (1-18:0, 2-18:1), vacuolar membrane | H2O + 1-phosphatidyl-1D-myo-inositol 3,5-bisphosphate (1-18:0, 2-18:1) => phosphate + 2 H+ + 1-phosphatidyl-1D-myo-inositol 3-phosphate (1-18:0, 2-18:1) | vacuolar membrane | 3.1.3.- | FAB1 and FIG4 and ATG18 and VAC7 and VAC14 | -
r_2859: phosphatidylinositol 3-kinase (1-18:1, 2-18:1), vacuolar membrane | H+ + ATP + 1-phosphatidyl-1D-myo-inositol (1-18:1, 2-18:1) => ADP + 1-phosphatidyl-1D-myo-inositol 3-phosphate (1-18:1, 2-18:1) | vacuolar membrane | 2.7.1.137, 2.7.11.1 | (VPS15 and VPS34) or (VPS15 and VPS34 and VPS30 and VPS38) or (VPS15 and VPS34 and ATG14 and VPS30 and ATG38) | -
r_2883: PI 3-P 5-kinase (1-18:1, 2-18:1), vacuolar membrane | H+ + ATP + 1-phosphatidyl-1D-myo-inositol 3-phosphate (1-18:1, 2-18:1) => ADP + 1-phosphatidyl-1D-myo-inositol 3,5-bisphosphate (1-18:1, 2-18:1) | vacuolar membrane | 2.7.1.150 | FAB1 | -
r_3223: PI 3,5-P2 phosphatase (1-18:1, 2-18:1), vacuolar membrane | H2O + 1-phosphatidyl-1D-myo-inositol 3,5-bisphosphate (1-18:1, 2-18:1) => phosphate + 2 H+ + 1-phosphatidyl-1D-myo-inositol 3-phosphate (1-18:1, 2-18:1) | vacuolar membrane | 3.1.3.- | FAB1 and FIG4 and ATG18 and VAC7 and VAC14 | -
r_3034: PC phospholipase B (1-16:0, 2-16:1), cell envelope | phosphatidylcholine (1-16:0, 2-16:1) + H2O => H+ + 1-acylglycerophosphocholine (16:0) + palmitoleate | cell envelope | 3.1.1.5 | PLB1 | -
r_3042: LPC phospholipase B (16:0), cell envelope | H2O + 1-acylglycerophosphocholine (16:0) => H+ + sn-glycero-3-phosphocholine + palmitate | cell envelope | 3.1.1.5 | PLB1 | -
r_3035: PC phospholipase B (1-16:1, 2-16:1), cell envelope | H2O + phosphatidylcholine (1-16:1, 2-16:1) => H+ + palmitoleate + 1-acylglycerophosphocholine (16:1) | cell envelope | 3.1.1.5 | PLB1 | -
r_3043: LPC phospholipase B (16:1), cell envelope | H2O + 1-acylglycerophosphocholine (16:1) => H+ + sn-glycero-3-phosphocholine + palmitoleate | cell envelope | 3.1.1.5 | PLB1 | -
r_3036: PC phospholipase B (1-18:0, 2-16:1), cell envelope | H2O + phosphatidylcholine (1-18:0, 2-16:1) => H+ + palmitoleate + 1-acylglycerophosphocholine (18:0) | cell envelope | 3.1.1.5 | PLB1 | -
r_3044: LPC phospholipase B (18:0), cell envelope | H2O + 1-acylglycerophosphocholine (18:0) => H+ + sn-glycero-3-phosphocholine + stearate | cell envelope | 3.1.1.5 | PLB1 | -
r_3037: PC phospholipase B (1-18:1, 2-16:1), cell envelope | H2O + phosphatidylcholine (1-18:1, 2-16:1) => H+ + palmitoleate + 1-acylglycerophosphocholine (18:1) | cell envelope | 3.1.1.5 | PLB1 | -
r_3045: LPC phospholipase B (18:1), cell envelope | H2O + 1-acylglycerophosphocholine (18:1) => H+ + sn-glycero-3-phosphocholine + oleate | cell envelope | 3.1.1.5 | PLB1 | -
r_3038: PC phospholipase B (1-16:0, 2-18:1), cell envelope | H2O + phosphatidylcholine (1-16:0, 2-18:1) => H+ + 1-acylglycerophosphocholine (16:0) + oleate | cell envelope | 3.1.1.5 | PLB1 | -
r_3039: PC phospholipase B (1-16:1, 2-18:1), cell envelope | H2O + phosphatidylcholine (1-16:1, 2-18:1) => H+ + 1-acylglycerophosphocholine (16:1) + oleate | cell envelope | 3.1.1.5 | PLB1 | -
r_3040: PC phospholipase B (1-18:0, 2-18:1), cell envelope | H2O + phosphatidylcholine (1-18:0, 2-18:1) => H+ + 1-acylglycerophosphocholine (18:0) + oleate | cell envelope | 3.1.1.5 | PLB1 | -
r_3041: PC phospholipase B (1-18:1, 2-18:1), cell envelope | H2O + phosphatidylcholine (1-18:1, 2-18:1) => H+ + 1-acylglycerophosphocholine (18:1) + oleate | cell envelope | 3.1.1.5 | PLB1 | -
r_3046: PE phospholipase B (1-16:0, 2-16:1), cell envelope | H2O + phosphatidylethanolamine (1-16:0, 2-16:1) => H+ + palmitoleate + 1-acylglycerophosphoethanolamine (16:0) | cell envelope | 3.1.1.5 | PLB2 or PLB1 | -
r_3054: LPE phospholipase B (16:0), cell envelope | H2O + 1-acylglycerophosphoethanolamine (16:0) => H+ + palmitate + sn-glycero-3-phosphoethanolamine | cell envelope | 3.1.1.5 | PLB2 or PLB1 | -
r_3047: PE phospholipase B (1-16:1, 2-16:1), cell envelope | H2O + phosphatidylethanolamine (1-16:1, 2-16:1) => H+ + palmitoleate + 1-acylglycerophosphoethanolamine (16:1) | cell envelope | 3.1.1.5 | PLB2 or PLB1 | -
r_3055: LPE phospholipase B (16:1), cell envelope | H2O + 1-acylglycerophosphoethanolamine (16:1) => H+ + palmitoleate + sn-glycero-3-phosphoethanolamine | cell envelope | 3.1.1.5 | PLB2 or PLB1 | -
r_3048: PE phospholipase B (1-18:0, 2-16:1), cell envelope | H2O + phosphatidylethanolamine (1-18:0, 2-16:1) => H+ + palmitoleate + 1-acylglycerophosphoethanolamine (18:0) | cell envelope | 3.1.1.5 | PLB2 or PLB1 | -
r_3056: LPE phospholipase B (18:0), cell envelope | H2O + 1-acylglycerophosphoethanolamine (18:0) => H+ + stearate + sn-glycero-3-phosphoethanolamine | cell envelope | 3.1.1.5 | PLB2 or PLB1 | -
r_3049: PE phospholipase B (1-18:1, 2-16:1), cell envelope | H2O + phosphatidylethanolamine (1-18:1, 2-16:1) => H+ + palmitoleate + 1-acylglycerophosphoethanolamine (18:1) | cell envelope | 3.1.1.5 | PLB2 or PLB1 | -
r_3057: LPE phospholipase B (18:1), cell envelope | H2O + 1-acylglycerophosphoethanolamine (18:1) => H+ + oleate + sn-glycero-3-phosphoethanolamine | cell envelope | 3.1.1.5 | PLB2 or PLB1 | -
r_3050: PE phospholipase B (1-16:0, 2-18:1), cell envelope | H2O + phosphatidylethanolamine (1-16:0, 2-18:1) => H+ + oleate + 1-acylglycerophosphoethanolamine (16:0) | cell envelope | 3.1.1.5 | PLB2 or PLB1 | -
r_3051: PE phospholipase B (1-16:1, 2-18:1), cell envelope | H2O + phosphatidylethanolamine (1-16:1, 2-18:1) => H+ + oleate + 1-acylglycerophosphoethanolamine (16:1) | cell envelope | 3.1.1.5 | PLB2 or PLB1 | -
r_3052: PE phospholipase B (1-18:0, 2-18:1), cell envelope | H2O + phosphatidylethanolamine (1-18:0, 2-18:1) => H+ + oleate + 1-acylglycerophosphoethanolamine (18:0) | cell envelope | 3.1.1.5 | PLB2 or PLB1 | -
r_3053: PE phospholipase B (1-18:1, 2-18:1), cell envelope | H2O + phosphatidylethanolamine (1-18:1, 2-18:1) => H+ + oleate + 1-acylglycerophosphoethanolamine (18:1) | cell envelope | 3.1.1.5 | PLB2 or PLB1 | -
r_3058: PS phospholipase B (1-16:0, 2-16:1), cell envelope | H2O + phosphatidyl-L-serine (1-16:0, 2-16:1) => H+ + palmitoleate + 1-acylglycerophosphoserine (16:0) | cell envelope | 3.1.1.5 | PLB2 or PLB3 | -
r_3066: LPS phospholipase B (16:0), cell envelope | H2O + 1-acylglycerophosphoserine (16:0) => H+ + palmitate + sn-glycero-3-phosphoserine | cell envelope | 3.1.1.5 | PLB2 or PLB3 | -